One subsystem of AGORA2 Streptococcus pneumoniae PCS70012, a genome-scale metabolic model of Streptococcus pneumoniae PCS70012, version 2.01: 156 reactions and 109 genes.

1. Demand for ATP, Cytosolic
   ATP + H2O => ADP + H+ + phosphate  (cytosol)
   MetaNetX MNXR892

2. DNA replication
   => DNA replication  (cytosol)
   Genes: PCS70012_RS06795 and PCS70012_RS06945 and PCS70012_RS08070 and PCS70012_RS04195 and PCS70012_RS06290 and PCS70012_RS05005 and PCS70012_RS06220 and unknown gene and PCS70012_RS06420 and PCS70012_RS07025 and PCS70012_RS08355 and PCS70012_RS07705 and PCS70012_RS07910 and PCS70012_RS03450 and PCS70012_RS13125 and PCS70012_RS08135 and PCS70012_RS08125 and PCS70012_RS13120 and unknown gene and PCS70012_RS08560 and PCS70012_RS03455 and PCS70012_RS06815 and PCS70012_RS04060

3. Protein biosynthesis
   => Protein biosynthesis  (cytosol)
   Genes: PCS70012_RS06045 and PCS70012_RS10960 and PCS70012_RS06075 and PCS70012_RS13635 and PCS70012_RS10965 and PCS70012_RS10570 and PCS70012_RS04440 and PCS70012_RS04590 and PCS70012_RS10905 and PCS70012_RS10080 and PCS70012_RS06845 and PCS70012_RS10945 and PCS70012_RS10900 and PCS70012_RS04570 and PCS70012_RS10915 and PCS70012_RS05010 and PCS70012_RS10930 and PCS70012_RS13080 and PCS70012_RS10970 and PCS70012_RS12550 and PCS70012_RS09965 and PCS70012_RS10575 and PCS70012_RS10925 and PCS70012_RS09940 and PCS70012_RS05885 and PCS70012_RS10855 and PCS70012_RS10940 and PCS70012_RS13330 and unknown gene and PCS70012_RS06855 and PCS70012_RS05315 and unknown gene and PCS70012_RS10890 and PCS70012_RS10845 and PCS70012_RS10980 and PCS70012_RS10955 and PCS70012_RS09360 and PCS70012_RS13735 and PCS70012_RS08515 and PCS70012_RS05890 and PCS70012_RS10935 and PCS70012_RS05000 and PCS70012_RS10695 and PCS70012_RS04065 and PCS70012_RS09960 and PCS70012_RS09955 and PCS70012_RS10910 and PCS70012_RS10860 and PCS70012_RS10690 and PCS70012_RS10975 and PCS70012_RS10985 and PCS70012_RS10950 and PCS70012_RS10865 and PCS70012_RS05310 and PCS70012_RS09125 and PCS70012_RS04995 and PCS70012_RS10920 and PCS70012_RS09305 and PCS70012_RS07575 and PCS70012_RS05595 and (PCS70012_RS07515 or PCS70012_RS13630 or PCS70012_RS12705) and PCS70012_RS09435 and PCS70012_RS13805 and PCS70012_RS07580 and PCS70012_RS13955 and PCS70012_RS08785 and PCS70012_RS13275 and PCS70012_RS10885 and PCS70012_RS09370 and PCS70012_RS13915 and PCS70012_RS11565 and PCS70012_RS05745 and PCS70012_RS10760 and PCS70012_RS08445 and PCS70012_RS10895 and PCS70012_RS13205 and PCS70012_RS08215

4. RNA transcription
   => RNA transcription  (cytosol)
   Genes: PCS70012_RS06285 and unknown gene and PCS70012_RS04925 and PCS70012_RS08495 and PCS70012_RS06385 and PCS70012_RS10850 and PCS70012_RS09510 and unknown gene and PCS70012_RS07020 and PCS70012_RS12380 and PCS70012_RS12855 and PCS70012_RS12375 and PCS70012_RS06390

Boundary reactions, cytosol, leaves the system: 5-deoxyribose; 5-Methylthio-D-ribose; Hydroquinone; Sodium; Ubiquinol-8; teichuronic acid (GlcA + GalNac, 45 repeating unit).

Boundary reactions, cytosol, both ways: 4,5-dihydroxy-2,3-pentanedione; Produced biomass; Peptidoglycan polymer (n-1 subunits).

Boundary reactions, extracellular space, both ways: meso-2,6-Diaminoheptanedioate; 4-Aminobenzoate; 4-Amino-5-hydroxymethyl-2-methylpyrimidine; 7-Aminoclonazepam; Tyr-194 of apo-glycogenin protein (primer for glycogen synthesis); Acetate; Acetaldehyde; N-acetyl-D-glucosamine; N-acetylneuraminate; Adenine; Adenosylcobalamin; L-alanyl-L-aspartate; L-alanyl-L-glutamine; L-alanyl-L-glutamate; L-alanylglycine; L-alanyl-L-histidine; L-alanyl-L-leucine; L-alanyl-L-threonine; 7-Amino Nitrozepam; L-arabinose; Arbutin; L-arginine; L-asparagine; L-aspartate; Biotin; calcium(2+); Cadmium; cellobiose; L-cysteinylglycine; Chloramphenicol; Chloride; Carbon dioxide; Co2+; Cu2+; L-cysteine; Clonazepam; Gemcitabine; 2,2-Difluorodeoxyuridine; Ethanol; formaldehyde; Fe2+; Fe3+; Folate; Formate; D-Fructose; D-Galactose; galactitol; D-Glucosamine; glycolaldehyde; D-glucose; D-glucuronate; L-glutamine; L-glutamate; Glycine; Glycyl-L-asparagine; Glycyl-L-aspartate; glycine betaine; Glycerol; Gly-Cys; Glycyl-L-glutamine; Glycyl-L-glutamate; glycogen, structure 2 (glycogenin-1,6-{7[1,4-Glc], 4[1,4-Glc]}); glycogen, structure 4 (glycogenin-1,6-{2[1,4-Glc], [1,4-Glc]}); glycogen, structure 5 (glycogenin-2[1,4-Glc]); Glycylleucine; Glycyl-L-methionine; Glycylphenylalanine; Glycylproline; Glycyl-L-tyrosine; proton; Water; Hydrogen sulfide; hyaluronan; hyaluronan degradation product 1; hyaluronan biosynthesis, precursor 1; Hg2+; L-histidine; L-isoleucine; Chicory inulin; potassium; Kestose (2 fru, 1 glc inulin-type fructo-oligosaccharide); Kestopentaose (4 fru, 1 glc inulin-type fructo-oligosaccharide); Kestotetraose (3 fru, 1 glc inulin-type fructo-oligosaccharide); L-lactate; Lactulose; Lactose; L-leucine; L-lysine; Maltose; Maltohexaose; maltotriose; D-Mannose; mannotriose (beta-1,4); D-Methionine; L-methionine; L-methionyl-L-alanine; L-methionine-R-sulfoxide; L-Methionine Sulfoxide; magnesium; Mn2+; D-Mannitol; Menaquinone 7; Sodium; Nicotinate; Nicotinamide; Nitrosochloramphenicol; Ammonium; NMN; Nitrate; Nitrazepam, Benzalin, Neozepam; O2; Ornithine; Lead; L-phenylalanine; Protoheme; hydrogenphosphate; (R)-Pantothenate; L-proline; Putrescine; Pyridoxine; Ubiquinone-8; Raffinose; Riboflavin; Salicin; D-glucitol; sulfate; Spermidine; Stachyose; Succinate; Sucrose; Thiamin; L-threonine; trimethylamine; Trimethylamine N-oxide; Trehalose; L-tryptophan; L-tyrosine; uracil; Urea; L-valine; Xanthine; aldehydo-D-xylose; Zinc.

Subsystem: Exchange/demand reaction